One subsystem of MIT1002_MajorityRule_SEED_model (C-CoMP-STC/GEM-mit1002), a genome-scale metabolic model of Alteromonas macleodii: 8 reactions and 18 genes.
The model file names no subsystems; reactions are grouped by the subsystem or pathway that their identifiers have in BiGG, VMH, KEGG or MetaCyc, so a group may be only a fragment of its pathway.

1. 3 Oxopropanoate NAD plus oxidoreductase decarboxylating CoA acetylating, EC 1.2.1.18, 1.2.1.27
   NAD + CoA + 3-Oxopropanoate <=> NADH + CO2 + Acetyl-CoA  (cytosol_0)
   Genes: MIT1002_03462 or MIT1002_03326

2. 3 Oxopropanoate NADP plus oxidoreductase decarboxylating CoA acetylating, EC 1.2.1.18
   NADP + CoA + 3-Oxopropanoate <=> NADPH + CO2 + Acetyl-CoA  (cytosol_0)
   Genes: MIT1002_03462

3. rxn02261, EC 3.1.2.4
   CoA + 2 H+ + Hydracrylic acid <=> H2O + 3-Hydroxypropanoyl-CoA  (cytosol_0)
   Genes: MIT1002_01979

4. 3-Hydroxypropionyl-CoA hydro-lyase, EC 4.2.1.116, 4.2.1.17
   3-Hydroxypropanoyl-CoA <=> H2O + Acrylyl-CoA  (cytosol_0)
   Genes: MIT1002_02567 or MIT1002_00575 or MIT1002_02905 or MIT1002_01759 or MIT1002_01287 or MIT1002_02260

5. Propanoyl-CoA:(acceptor) 2,3-oxidoreductase, EC 1.3.99.3
   FAD + 2 H+ + Propionyl-CoA <=> Acrylyl-CoA + FADH2  (cytosol_0)
   Genes: MIT1002_01978 or MIT1002_01752 or MIT1002_00722 or MIT1002_02276 or MIT1002_02919

6. L aspartate 1 carboxy lyase beta alanine forming, EC 4.1.1.11, 4.1.1.15
   L-Aspartate + H+ => CO2 + beta-Alanine  (cytosol_0)
   Genes: MIT1002_03696

7. 3 aminopropanal NAD plus oxidoreductase, EC 1.2.1.-, 1.2.1.19, 1.2.1.3
   NADH + 2 H+ + beta-Alanine <=> H2O + NAD + 3-Aminopropanal  (cytosol_0)
   Genes: MIT1002_00534 or MIT1002_03321

8. Pantoate beta alanine ligase AMP forming, EC 6.3.2.1
   ATP + beta-Alanine + Pantoate => PPi + AMP + 2 H+ + PAN  (cytosol_0)
   Genes: MIT1002_03695

Subsystem: beta-Alanine metabolism